SRR9275557.asm1 (Gibbons-Lab/2021_microbiome_course_data): Glycolysis / Gluconeogenesis
Organism: an organism or community that the file does not name
23 reactions and 24 genes.
The model file names no subsystems; reactions are grouped by the subsystem or pathway that their identifiers have in BiGG, VMH, KEGG or MetaCyc, so a group may be only a fragment of its pathway.

1. Alcohol dehydrogenase (ethanol, NADP), EC 1.1.1.1, 1.1.1.184, 1.1.1.2, 1.1.1.21, 1.1.1.71
   Ethanol + Nicotinamide adenine dinucleotide phosphate <-> Acetaldehyde + H+ + Nicotinamide adenine dinucleotide phosphate - reduced  (cytosol)
   Genes: k141_11_8 or k141_55_42 or k141_5_1
   KEGG R00746; MetaNetX MNXR95726

2. Enolase, EC 4.2.1.11
   D-Glycerate 2-phosphate <-> H2O + Phosphoenolpyruvate  (cytosol)
   Genes: k141_55_106
   Rhea 10164, 10165; KEGG R00658; MetaNetX MNXR97932

3. Pyruvate kinase, EC 2.7.1.40
   ADP + H+ + Phosphoenolpyruvate -> ATP + Pyruvate  (cytosol)
   Genes: k141_55_140
   Rhea 18157, 18158; KEGG R00200; MetaNetX MNXR103371

4. L-lactate dehydrogenase, EC 1.1.1.27
   L-Lactate + Nicotinamide adenine dinucleotide <-> H+ + Nicotinamide adenine dinucleotide - reduced + Pyruvate  (cytosol)
   Genes: k141_43_12 or k141_5_17 or (k141_43_12 and k141_5_17)
   Rhea 23444, 23445; KEGG R00703; MetaNetX MNXR101040

5. Pyruvate dehydrogenase, EC 1.2.1.51, 1.2.4.1, 1.8.1.4, 2.3.1.12
   Coenzyme A + Nicotinamide adenine dinucleotide + Pyruvate -> Acetyl-CoA + CO2 + Nicotinamide adenine dinucleotide - reduced  (cytosol)
   Genes: k141_32_51 or k141_55_53
   Rhea 28042, 28043; KEGG R00209; MetaNetX MNXR102425

6. Fructose-bisphosphate aldolase, EC 4.1.2.13
   D-Fructose 1,6-bisphosphate <-> Dihydroxyacetone phosphate + Glyceraldehyde 3-phosphate  (cytosol)
   Genes: k141_65_73
   Rhea 14729, 14730; KEGG R01068; MetaNetX MNXR99459

7. Triose-phosphate isomerase, EC 5.3.1.1
   Dihydroxyacetone phosphate <-> Glyceraldehyde 3-phosphate  (cytosol)
   Genes: k141_43_14 or k141_43_15
   Rhea 18585, 18586; KEGG R01015; MetaNetX MNXR104918

8. Glyceraldehyde-3-phosphate dehydrogenase, EC 1.2.1.12, 1.2.1.59
   Glyceraldehyde 3-phosphate + Nicotinamide adenine dinucleotide + Phosphate <-> 3-Phospho-D-glyceroyl phosphate + H+ + Nicotinamide adenine dinucleotide - reduced  (cytosol)
   Genes: k141_25_86
   Rhea 10300, 10301; KEGG R01061; MetaNetX MNXR100040

9. Glyceraldehyde-3-phosphate dehydrogenase (NAD(P)+) (phosphorylating), EC 1.2.1.13, 1.2.1.59
   3-Phospho-D-glyceroyl phosphate + H+ + Nicotinamide adenine dinucleotide phosphate - reduced -> Glyceraldehyde 3-phosphate + Nicotinamide adenine dinucleotide phosphate + Phosphate  (cytosol)
   Genes: k141_25_86
   Rhea 10296, 10297; KEGG R01063; MetaNetX MNXR100041

10. Phosphoglycerate kinase, EC 2.7.2.3
   3-Phospho-D-glycerate + ATP <-> 3-Phospho-D-glyceroyl phosphate + ADP  (cytosol)
   Genes: k141_43_15
   Rhea 14801, 14802; KEGG R01512; MetaNetX MNXR102538

11. Fructose-bisphosphatase, EC 3.1.3.11
   D-Fructose 1,6-bisphosphate + H2O -> D-Fructose 6-phosphate + Phosphate  (cytosol)
   Genes: k141_42_45
   Rhea 11064, 11065; MetaNetX MNXR99465

12. Glucose 6 phosphate isomerase, EC 5.3.1.9
   Beta D glucose 6 phosphate <-> D-Fructose 6-phosphate  (cytosol)
   Genes: k141_11_31
   KEGG R03321; MetaNetX MNXR99910

13. Glucose-6-phosphate isomerase, EC 5.3.1.9
   D-Glucose 6-phosphate <-> D-Fructose 6-phosphate  (cytosol)
   Genes: k141_11_31
   MetaNetX MNXR102535

14. Glucose-6-phosphateisomerase,glycosome
   Alpha-D-glucose 6 phosphate <-> D-Fructose 6-phosphate  (cytosol)
   Genes: k141_11_31

15. Glucose-1-phosphatase, EC 3.1.3.10
   D-Glucose 1-phosphate + H2O -> D-Glucose + Phosphate  (cytosol)
   Genes: k141_55_87
   Rhea 19933, 19934; KEGG R00304; MetaNetX MNXR99844

16. Hexokinase (D-glucose:ATP), EC 2.7.1.1, 2.7.1.2
   ATP + D-Glucose -> ADP + D-Glucose 6-phosphate + H+  (cytosol)
   Genes: k141_17_80 or k141_52_2
   Rhea 17825, 17826; KEGG R00299; MetaNetX MNXR100612

17. Glucose-6-phosphate phosphatase, EC 3.1.3.58, 3.1.3.9
   D-Glucose 6-phosphate + H2O -> D-Glucose + Phosphate  (cytosol)
   Genes: k141_52_2 or k141_55_87
   Rhea 16689, 16690; KEGG R00303; MetaNetX MNXR99912

18. Glycine-cleavage complex, EC 1.8.1.4
   Dihydrolipolprotein H2S2X + Nicotinamide adenine dinucleotide -> H+ + Lipoylprotein S2X + Nicotinamide adenine dinucleotide - reduced  (cytosol)
   Genes: k141_32_51 or k141_55_53 or (k141_32_51 and k141_59_8)
   KEGG R03815; MetaNetX MNXR100069

19. Glucose-1-phosphate adenylyltransferase, EC 2.7.7.27
   ATP + D-Glucose 1-phosphate + H+ -> ADPglucose + Diphosphate  (cytosol)
   Genes: k141_21_19
   Rhea 12120, 12121; KEGG R00948; MetaNetX MNXR100243

20. Glucokinase/hexokinase (glc-A)
   ATP + Alpha D-glucose -> ADP + Alpha-D-glucose 6 phosphate + H+  (cytosol)
   Genes: k141_17_80

21. Phosphoglycerate mutase, EC 5.4.2.1, 5.4.2.11, 5.4.2.12
   D-Glycerate 2-phosphate <-> 3-Phospho-D-glycerate  (cytosol)
   Genes: k141_17_115 or k141_22_88
   Rhea 15901, 15902; KEGG R01518; MetaNetX MNXR102547

22. 1,4-alpha-glucan branching enzyme (glycogen -> bglycogen), EC 2.4.1.18
   Glycogen C6H10O5 -> Branching glycogen  (cytosol)
   Genes: k141_55_129
   MetaNetX MNXR100155

23. Glycogen debranching enzyme (bglycogen -> glycogen), EC 2.4.1.18
   Branching glycogen -> Glycogen C6H10O5  (cytosol)
   Genes: k141_55_146
   MetaNetX MNXR100155

Genes: k141_11_8, k141_55_42, k141_5_1, k141_55_106, k141_65_73, k141_42_45, k141_55_87, k141_11_31, k141_52_2, k141_25_86, k141_32_51, k141_55_53, k141_59_8, k141_55_129, k141_55_146, k141_21_19, k141_17_80, k141_43_12, k141_5_17, k141_43_15, k141_17_115, k141_22_88, k141_55_140, k141_43_14